Lactobacillus gigeriorum DSM 23908 = CRBIP 24.85 (Tjmoutinho/Lactobacillus): Cysteine and methionine metabolism
Organism: Lactobacillus gigeriorum DSM 23908 = CRBIP 24.85
3 reactions and 2 genes.
The model file names no subsystems; reactions are grouped by the subsystem or pathway that their identifiers have in BiGG, VMH, KEGG or MetaCyc, so a group may be only a fragment of its pathway.

reaction | equation | compartment | EC | gene rule | PMID
rxn01021_c: Methylthioadenosine methylthioribohydrolase | H2O + 5-Methylthioadenosine ⇌ Adenine + 5-Methylthio-D-ribose | cytosol | 3.2.2.16, 3.2.2.9 | 1423751_._3_._peg_._15 and 1423751_._3_._peg_._15 | -
rxn00143_c: S-Adenosyl-L-homocysteine homocysteinylribohydrolase | H2O + S-Adenosyl-homocysteine ⇌ Adenine + S-Ribosylhomocysteine | cytosol | 3.2.2.9 | 1423751_._3_._peg_._15 and 1423751_._3_._peg_._15 | -
rxn00126_c: ATP:L-methionine S-adenosyltransferase | H2O + ATP + L-Methionine → Phosphate + PPi + S-Adenosyl-L-methionine + H+ | cytosol | 2.5.1.6 | 1423751_._3_._peg_._1308 | -

Genes: 1423751_._3_._peg_._15, 1423751_._3_._peg_._1308